Cardiolipin Biosynthesis CL(20:3(11Z,14Z,17Z)/16:1(9Z)/16:0/16:1(9Z)) (SMP0688548)

Organism: Rattus norvegicus
Category: Metabolite Pathway / Metabolic
Propagated by homology from SMP0236211

Summary
Cardiolipin (CL) is an important component of the inner mitochondrial membrane where it constitutes about 20% of the total lipid composition. It is essential for the optimal function of numerous enzymes that are involved in mitochondrial energy metabolism (Wikipedia). Cardiolipin biosynthesis occurs mainly in the mitochondria, but there also exists an alternative synthesis route for CDP-diacylglycerol that takes place in the endoplasmic reticulum. This second route may supplement this pathway. All membrane-localized enzymes are coloured dark green in the image. First, dihydroxyacetone phosphate (or glycerone phosphate) from glycolysis is used by the cytosolic enzyme glycerol-3-phosphate dehydrogenase [NAD(+)] to synthesize sn-glycerol 3-phosphate. Second, the mitochondrial outer membrane enzyme glycerol-3-phosphate acyltransferase esterifies an acyl-group to the sn-1 position of sn-glycerol 3-phosphate to form 1-acyl-sn-glycerol 3-phosphate (lysophosphatidic acid or LPA). Third, the enzyme 1-acyl-sn-glycerol-3-phosphate acyltransferase converts LPA into phosphatidic acid (PA or 1,2-diacyl-sn-glycerol 3-phosphate) by esterifying an acyl-group to the sn-2 position of the glycerol backbone. PA is then transferred to the inner mitochondrial membrane to continue cardiolipin synthesis. Fourth, magnesium-dependent phosphatidate cytidylyltransferase catalyzes the conversion of PA into CDP-diacylglycerol. Fifth, CDP-diacylglycerol--glycerol-3-phosphate 3-phosphatidyltransferase synthesizes phosphatidylglycerophosphate (PGP). Sixth, phosphatidylglycerophosphatase and protein-tyrosine phosphatase dephosphorylates PGP to form phosphatidylglycerol (PG). Last, cardiolipin synthase catalyzes the synthesis of cardiolipin by transferring a phosphatidyl group from a second CDP-diacylglycerol to PG. It requires a divalent metal cation cofactor.

References
PMID 15057822, PMID 22673903, PMID 15489334, PMID 15632090